One subsystem of Microcystis_aeruginosa_NIES-843_net_KBase_model (jackmeersman/ComputationalBiologyResearch), a genome-scale metabolic model of Microcystis aeruginosa: 6 reactions and 5 genes.
The model file names no subsystems; reactions are grouped by the subsystem or pathway that their identifiers have in BiGG, VMH, KEGG or MetaCyc, so a group may be only a fragment of its pathway.

reaction | equation | compartment | EC | gene rule | PMID
ATP:4-amino-5-hydroxymethyl-2-methylpyrimidine 5-phosphotransferase | ATP + Toxopyrimidine <-> ADP + H+ + 4-Amino-5-phosphomethyl-2-methylpyrimidine | cytosol_0 | 2.7.1.49 | kb|g.1551.peg.1948 | -
ATP:4-amino-2-methyl-5-phosphomethylpyrimidine phosphotransferase | ATP + H+ + 4-Amino-5-phosphomethyl-2-methylpyrimidine <-> ADP + 4-Amino-2-methyl-5-diphosphomethylpyrimidine | cytosol_0 | 2.7.4.7 | kb|g.1551.peg.1948 | -
2 methyl 4 amino 5 hydroxymethylpyrimidine diphosphate 4 methyl 5 2 phosphoethyl thiazole 2 methyl 4 aminopyridine 5 methenyltransferase | 4-Methyl-5--2-phosphoethyl-thiazole + 4-Amino-2-methyl-5-diphosphomethylpyrimidine <-> PPi + Thiamine phosphate | cytosol_0 | 2.5.1.3 | kb|g.1551.peg.3857 | -
ATP:thiamin-phosphate phosphotransferase | ATP + H+ + Thiamine phosphate <-> ADP + TPP | cytosol_0 | 2.7.4.16 | kb|g.1551.peg.4652 | -
glycine oxidase | Glycine -> 3 H+ + Iminoglycine | cytosol_0 | 1.4.3.19 | kb|g.1551.peg.363 | -
1-Deoxy-D-xylulose-5-phosphate pyruvate-lyase (carboxylating) | Pyruvate + H+ + Glyceraldehyde3-phosphate -> CO2 + 1-deoxy-D-xylulose5-phosphate | cytosol_0 | 2.2.1.7 | kb|g.1551.peg.5375 | -

Subsystem: Thiamine metabolism